6-hydroxymethyl-dihydropterin diphosphate biosynthesis II (Methanocaldococcus) in Polaromonas sp. EUR3 1.2.1
Subsystem of 1305734.0 (lanl/friendlyNets), a genome-scale metabolic model of Polaromonas sp. EUR3 1.2.1. It holds 3 reactions.
The model file names no subsystems; reactions are grouped by the subsystem or pathway that their identifiers have in BiGG, VMH, KEGG or MetaCyc, so a group may be only a fragment of its pathway.

1. GTP cyclohydrolase IV (rxn20834_c0), EC 3.5.4.39
   H2O + GTP → PPi + Formate + 2 H+ + (4R)-4-[(S)-(2-amino-4-oxo-3,4,7,8-tetrahydropteridin-6-yl)(hydroxy)methyl]-1,3,2-dioxaphospholan-2-olate 2-oxide  (cytosol)

2. 7,8-dihydroneopterin 2',3'-cyclic phosphate 2'-phosphodiesterase (rxn22816_c0)
   (4R)-4-[(S)-(2-amino-4-oxo-3,4,7,8-tetrahydropteridin-6-yl)(hydroxy)methyl]-1,3,2-dioxaphospholan-2-olate 2-oxide + H2O → (1S,2R)-1-(2-amino-4-oxo-3,4,7,8-tetrahydropteridin-6-yl)-1,3-dihydroxypropan-2-yl phosphate + H+  (cytosol)

3. RXN-12358 (rxn22817_c0), EC 3.6.1.-
   H2O + (1S,2R)-1-(2-amino-4-oxo-3,4,7,8-tetrahydropteridin-6-yl)-1,3-dihydroxypropan-2-yl phosphate → Phosphate + Dihydroneopterin  (cytosol)